Cardiolipin Biosynthesis CL(22:5(4Z,7Z,10Z,13Z,16Z)/18:1(9Z)/18:2(9Z,12Z)/20:4(5Z,8Z,11Z,14Z)) (SMP0321904)

Organism: Mus musculus
Category: Metabolite Pathway / Metabolic

Reactions among these elements
1. Dihydroxyacetone phosphate + NADH => Glycerol 3-phosphate + NAD; catalysed by Glycerol-3-phosphate dehydrogenase [NAD(+)], cytoplasmic (Gpd1)
2. Osbondoyl-CoA + Glycerol 3-phosphate => Coenzyme A + LysoPA(22:5(4Z,7Z,10Z,13Z,16Z)/0:0); catalysed by Glycerol-3-phosphate acyltransferase (Gpam)
3. LysoPA(22:5(4Z,7Z,10Z,13Z,16Z)/0:0) + Oleoyl-CoA => PA(22:5(4Z,7Z,10Z,13Z,16Z)/18:1(9Z)) + Coenzyme A; catalysed by 1-Acyl-sn-glycerol-3-phosphate acyltransferase epsilon (Agpat5)
4. Cytidine triphosphate + PA(22:5(4Z,7Z,10Z,13Z,16Z)/18:1(9Z)) => Pyrophosphate + CDP-DG(22:5(4Z,7Z,10Z,13Z,16Z)/18:1(9Z)); catalysed by Phosphatidate cytidylyltransferase 2 (Cds2)
5. CDP-DG(22:5(4Z,7Z,10Z,13Z,16Z)/18:1(9Z)) + Glycerol 3-phosphate => PGP(22:5(4Z,7Z,10Z,13Z,16Z)/18:1(9Z)) + Cytidine monophosphate; catalysed by CDP-diacylglycerol--glycerol-3-phosphate 3-phosphatidyltransferase, mitochondrial (Pgs1)

Proteins
Glycerol-3-phosphate dehydrogenase [NAD(+)], cytoplasmic (Gpd1, P13707); Glycerol-3-phosphate dehydrogenase [NAD(+)], cytoplasmic (Gpd1, Q5DTS5); 1-Acyl-sn-glycerol-3-phosphate acyltransferase epsilon (Agpat5, Q9D1E8); 1-acyl-sn-glycerol-3-phosphate acyltransferase epsilon (Agpat5, Q8CGN6); Phosphatidate cytidylyltransferase 2 (Cds2, Q99L43); Phosphatidate cytidylyltransferase 2 (Cds2, Q6NSU1); CDP-diacylglycerol--glycerol-3-phosphate 3-phosphatidyltransferase, mitochondrial (Pgs1, Q8BHF7); CDP-diacylglycerol--glycerol-3-phosphate 3-phosphatidyltransferase, mitochondrial (Pgs1, Q8R4R7); Phosphatidylglycerophosphatase and protein-tyrosine phosphatase 1 (Ptpmt1, Q66GT5); Phosphatidylglycerophosphatase and protein-tyrosine phosphatase 1 (Ptpmt1, Q9D622); Glycerol-3-phosphate acyltransferase; Cardiolipin synthase

Genes in the diagram
Gpam, Crls1

Metabolites
CDP-DG(18:2(9Z,12Z)/20:4(5Z,8Z,11Z,14Z)); CDP-DG(22:5(4Z,7Z,10Z,13Z,16Z)/18:1(9Z)); Coenzyme A; Cytidine monophosphate; Cytidine triphosphate; Dihydroxyacetone phosphate; Glycerol 3-phosphate; Hydrogen Ion; LysoPA(22:5(4Z,7Z,10Z,13Z,16Z)/0:0); NAD; NADH; Oleoyl-CoA; Osbondoyl-CoA; PA(22:5(4Z,7Z,10Z,13Z,16Z)/18:1(9Z)); PG(16:0/16:0); PGP(22:5(4Z,7Z,10Z,13Z,16Z)/18:1(9Z)); Phosphate; Pyrophosphate; Water

Description
Cardiolipin (CL) is an important component of the inner mitochondrial membrane where it constitutes about 20% of the total lipid composition. It is essential for the optimal function of numerous enzymes that are involved in mitochondrial energy metabolism (Wikipedia). Cardiolipin biosynthesis occurs mainly in the mitochondria, but there also exists an alternative synthesis route for CDP-diacylglycerol that takes place in the endoplasmic reticulum. This second route may supplement this pathway. All membrane-localized enzymes are coloured dark green in the image. First, dihydroxyacetone phosphate (or glycerone phosphate) from glycolysis is used by the cytosolic enzyme glycerol-3-phosphate dehydrogenase [NAD(+)] to synthesize sn-glycerol 3-phosphate. Second, the mitochondrial outer membrane enzyme glycerol-3-phosphate acyltransferase esterifies an acyl-group to the sn-1 position of sn-glycerol 3-phosphate to form 1-acyl-sn-glycerol 3-phosphate (lysophosphatidic acid or LPA). Third, the enzyme 1-acyl-sn-glycerol-3-phosphate acyltransferase converts LPA into phosphatidic acid (PA or 1,2-diacyl-sn-glycerol 3-phosphate) by esterifying an acyl-group to the sn-2 position of the glycerol backbone. PA is then transferred to the inner mitochondrial membrane to continue cardiolipin synthesis. Fourth, magnesium-dependent phosphatidate cytidylyltransferase catalyzes the conversion of PA into CDP-diacylglycerol. Fifth, CDP-diacylglycerol--glycerol-3-phosphate 3-phosphatidyltransferase synthesizes phosphatidylglycerophosphate (PGP). Sixth, phosphatidylglycerophosphatase and protein-tyrosine phosphatase dephosphorylates PGP to form phosphatidylglycerol (PG). Last, cardiolipin synthase catalyzes the synthesis of cardiolipin by transferring a phosphatidyl group from a second CDP-diacylglycerol to PG. It requires a divalent metal cation cofactor.

References
PMID 3027100, PMID 3755721, PMID 3015943, PMID 1721057, PMID 16682971, PMID 16141072